Sphingolipid metabolism in Nocardia nova
Subsystem of 37330.24 (emmamglass/ProbioticsAndWomensHealth), a genome-scale metabolic model of Nocardia nova. It holds 5 reactions and 9 genes.
The model file names no subsystems; reactions are grouped by the subsystem or pathway that their identifiers have in BiGG, VMH, KEGG or MetaCyc, so a group may be only a fragment of its pathway.
The model names genes by KEGG entries, such as nsr:NS506_06579. These are probably homologs, not this organism's own genes.

1. N-Acylsphingosine amidohydrolase (rxn15216_c), EC 3.5.1.23
   Ceramide + H2O <=> Sphingoid + Fatty acid  (cytosol)
   Genes: nsr:NS506_06579 or nfr:ERS450000_03561 or nno:NONO_c29360

2. Sulfatide sulfohydrolase (rxn06798_c), EC 3.1.6.1, 3.1.6.8
   Sulfatide + H2O <=> Cerebroside + Sulfate + H+  (cytosol)
   Genes: gim:F1728_15760 or bcel:BcellWH2_01846 or vir:X953_15095

3. Acylneuraminyl hydrolase (rxn15443_c), EC 3.2.1.18
   5-acetamido-3,5-dideoxy-D-glycero-beta-D-galacto-non-2-ulopyranosonate + Cerebroside <=> GM4 + H2O  (cytosol)
   Genes: grw:FTO74_06220

4. Digalactosylceramide galactohydrolase (rxn33707_c), EC 3.2.1.22
   Digalactosylceramide + H2O <=> beta D-Galactose + Cerebroside  (cytosol)
   Genes: nno:NONO_c48560

5. Sphinganine Nadp 3 Oxidoreductase (rxn31436_c), EC 1.1.1.102
   Sphinganine + NADP <=> 3-Dehydrosphinganine + NADPH + H+  (cytosol)
   Genes: nbr:O3I_032515